Pyrimidine metabolism in Lachnospiraceae bacterium RM5
Subsystem of 1200721.0 (lanl/friendlyNets), a genome-scale metabolic model of Lachnospiraceae bacterium RM5. It holds 40 reactions and 24 genes.
The model file names no subsystems; reactions are grouped by the subsystem or pathway that their identifiers have in BiGG, VMH, KEGG or MetaCyc, so a group may be only a fragment of its pathway.

1. ATP:CMP phosphotransferase (rxn00364_c0), EC 2.7.4.14, 2.7.4.25
   ATP + CMP + H+ ⇌ ADP + CDP  (cytosol)
   Genes: SEQ39739.1 or SEP72522.1

2. ATP:CDP phosphotransferase (rxn00409_c0), EC 2.7.4.6
   ATP + CDP → ADP + CTP  (cytosol)

3. 2'-Deoxyuridine 5'-triphosphate:oxydized-thioredoxin 2'-oxidoreductase (rxn05235_c0), EC 1.17.4.2
   trdrd + CTP → trdox + H2O + dCTP  (cytosol)
   Genes: SEQ09378.1 or SEQ09917.1

4. dCTP:cytidine 5'-phosphotransferase (rxn01705_c0), EC 2.7.1.48
   dCTP + Cytidine ⇌ CMP + H+ + dCDP  (cytosol)
   Genes: SEP63851.1

5. ATP:dCMP phosphotransferase (rxn01219_c0), EC 2.7.4.14, 2.7.4.25
   dCMP + ATP + H+ ⇌ dCDP + ADP  (cytosol)
   Genes: SEQ39739.1 or SEP72522.1

6. dCTP:uridine 5'-phosphotransferase (rxn01674_c0), EC 2.7.1.48
   Uridine + dCTP ⇌ H+ + UMP + dCDP  (cytosol)
   Genes: SEP63851.1

7. dATP:uridine 5'-phosphotransferase (rxn01129_c0), EC 2.7.1.48
   dATP + Uridine ⇌ dADP + H+ + UMP  (cytosol)
   Genes: SEP63851.1

8. Uridine 5'-monophosphate phosphohydrolase (rxn00708_c0), EC 3.1.3.5
   H2O + UMP → Phosphate + Uridine  (cytosol)
   Genes: SEP65440.1

9. dTTP:uridine 5'-phosphotransferase (rxn01516_c0), EC 2.7.1.48
   Uridine + TTP → H+ + UMP + dTDP  (cytosol)
   Genes: SEP63851.1

10. dGTP:uridine 5'-phosphotransferase (rxn01370_c0), EC 2.7.1.48
   dGTP + Uridine ⇌ H+ + UMP + dGDP  (cytosol)
   Genes: SEP63851.1

11. ATP:UMP phosphotransferase (rxn00119_c0), EC 2.7.4.14, 2.7.4.22, 2.7.4.4
   ATP + H+ + UMP ⇌ ADP + UDP  (cytosol)
   Genes: SEQ11772.1

12. dUTP:uridine 5'-phosphotransferase (rxn01679_c0), EC 2.7.1.48
   Uridine + dUTP ⇌ H+ + UMP + dUDP  (cytosol)
   Genes: SEP63851.1

13. dUTP:cytidine 5'-phosphotransferase (rxn01706_c0), EC 2.7.1.48
   dUTP + Cytidine ⇌ dUDP + CMP + H+  (cytosol)
   Genes: SEP63851.1

14. dGTP:cytidine 5'-phosphotransferase (rxn01510_c0), EC 2.7.1.48
   dGTP + Cytidine ⇌ CMP + H+ + dGDP  (cytosol)
   Genes: SEP63851.1

15. ATP:dTDP phosphotransferase (rxn01512_c0), EC 2.7.4.6
   ATP + dTDP → ADP + TTP  (cytosol)

16. dTTP:cytidine 5'-phosphotransferase (rxn01515_c0), EC 2.7.1.48
   TTP + Cytidine → CMP + H+ + dTDP  (cytosol)
   Genes: SEP63851.1

17. UTP:uridine 5'-phosphotransferase (rxn00712_c0), EC 2.7.1.48
   UTP + Uridine → UDP + H+ + UMP  (cytosol)
   Genes: SEP63851.1

18. dATP:cytidine 5'-phosphotransferase (rxn01128_c0), EC 2.7.1.48
   dATP + Cytidine ⇌ CMP + H+ + dADP  (cytosol)
   Genes: SEP63851.1

19. NADPH:oxidized-thioredoxin oxidoreductase (rxn05289_c0), EC 1.6.4.5, 1.8.1.9
   NADPH + H+ + trdox ⇌ NADP + trdrd  (cytosol)
   Genes: SEQ22299.1

20. 2'-Deoxyuridine 5'-triphosphate:oxydized-thioredoxin 2'-oxidoreductase (rxn05236_c0), EC 1.17.4.2
   UTP + trdrd → H2O + dUTP + trdox  (cytosol)
   Genes: SEQ09378.1 or SEQ09917.1

21. dUTP nucleotidohydrolase (rxn01519_c0), EC 3.6.1.19, 3.6.1.23
   H2O + dUTP → PPi + 2 H+ + dUMP  (cytosol)
   Genes: SEQ09439.1

22. 2'-Deoxyuridine 5'-monophosphate phosphohydrolase (rxn01521_c0), EC 3.1.3.5
   H2O + dUMP → Deoxyuridine + Phosphate  (cytosol)
   Genes: SEP65440.1

23. deoxyuridine:orthophosphate 2-deoxy-D-ribosyltransferase (rxn01799_c0), EC 2.4.2.1, 2.4.2.23, 2.4.2.3
   Phosphate + Deoxyuridine ⇌ Uracil + deoxyribose-1-phosphate  (cytosol)
   Genes: SEP63976.1

24. 5,10-Methylenetetrahydrofolate:dUMP C-methyltransferase (rxn01520_c0), EC 2.1.1.45
   5-10-Methylenetetrahydrofolate + dUMP → dTMP + Dihydrofolate  (cytosol)
   Genes: SEP66372.1

25. Thymidylate 5'-phosphohydrolase (rxn01145_c0), EC 3.1.3.35, 3.1.3.5
   dTMP + H2O → Thymidine + Phosphate  (cytosol)
   Genes: SEP65440.1

26. ATP:dTMP phosphotransferase (rxn01513_c0), EC 2.7.4.12, 2.7.4.13, 2.7.4.9
   ATP + H+ + dTMP → ADP + dTDP  (cytosol)

27. 2'-Deoxyuridine 5'-diphosphate:oxidized-thioredoxin 2'-oxidoreductase (rxn06075_c0), EC 1.17.4.1
   UDP + trdrd → H2O + dUDP + trdox  (cytosol)

28. 2'-Deoxycytidine 5'-monophosphate phosphohydrolase (rxn01218_c0), EC 3.1.3.-, 3.1.3.5
   H2O + dCMP → Deoxycytidine + Phosphate  (cytosol)
   Genes: SEP65440.1

29. dCMP aminohydrolase (rxn01217_c0), EC 3.5.4.12
   H2O + H+ + dCMP → dUMP + NH3  (cytosol)
   Genes: SEQ23323.1

30. (S)-Dihydroorotate amidohydrolase (rxn01465_c0), EC 3.5.2.3
   S-Dihydroorotate + H2O ⇌ N-Carbamoyl-L-aspartate + H+  (cytosol)
   Genes: SEQ18270.1

31. Cytidine-5'-monophosphate phosphohydrolase (rxn00363_c0), EC 3.1.3.5, 3.1.3.91
   H2O + CMP → Phosphate + Cytidine  (cytosol)
   Genes: SEP65440.1

32. P1,P4-bis(5'-uridyl)-tetraphosphate uridylohydrolase (rxn00714_c0), EC 3.6.1.17
   UppppU + H2O → UTP + H+ + UMP  (cytosol)
   Genes: SEQ22897.1

33. UTP:L-glutamine amido-ligase (ADP-forming) (rxn00412_c0), EC 6.3.4.2
   H2O + ATP + L-Glutamine + UTP → ADP + Phosphate + L-Glutamate + CTP + 2 H+  (cytosol)
   Genes: SEP76431.1

34. UTP:ammonia ligase(ADP-forming) (rxn00410_c0), EC 6.3.4.2
   ATP + NH3 + UTP → ADP + Phosphate + CTP + 2 H+  (cytosol)
   Genes: SEP76431.1

35. hydrogen-carbonate:L-glutamine amido-ligase (ADP-forming, carbamate-phosphorylating) (rxn00414_c0), EC 6.3.5.5
   H2O + 2 ATP + L-Glutamine + H2CO3 → 2 ADP + Phosphate + L-Glutamate + 2 H+ + Carbamoylphosphate  (cytosol)
   Genes: (SEQ16959.1 or SEP66149.1) and SEP66182.1

36. Carbamoyl-phosphate:L-aspartate carbamoyltransferase (rxn01018_c0), EC 2.1.3.2
   L-Aspartate + Carbamoylphosphate → Phosphate + H+ + N-Carbamoyl-L-aspartate  (cytosol)
   Genes: SEP62699.1 or SEP62669.1

37. (S)-dihydroorotate:NAD+ oxidoreductase (rxn01361_c0), EC 1.3.1.14, 1.3.3.2
   NAD + S-Dihydroorotate ⇌ NADH + H+ + Orotate  (cytosol)
   Genes: SEQ33979.1 or SEQ33948.1

38. Orotidine-5'-phosphate:diphosphate phospho-alpha-D-ribosyl-transferase (rxn01362_c0), EC 2.4.2.10
   Orotate + PRPP → PPi + H+ + Orotidylic acid  (cytosol)
   Genes: SEQ33890.1

39. orotidine-5'-phosphate carboxy-lyase (UMP-forming) (rxn00710_c0), EC 4.1.1.23
   Orotidylic acid + H+ → UMP + CO2  (cytosol)
   Genes: SEQ34011.1

40. ATP:UDP phosphotransferase (rxn00117_c0), EC 2.7.4.6
   ATP + UDP → ADP + UTP  (cytosol)